B_crossotus (behzadk/ParaGEM): Murein Biosynthesis
Organism: an organism or community that the file does not name
6 reactions and 4 genes.
The model file names no subsystems; reactions are grouped by the subsystem or pathway that their identifiers have in BiGG, VMH, KEGG or MetaCyc, so a group may be only a fragment of its pathway.

1. Murein D,D-carboxypeptidase (murein5p3p) (periplasm), EC 3.4.16.4
   H2O + Two linked disacharide pentapeptide and tripeptide murein units (uncrosslinked, middle of chain) → D-Alanine + Two linked disacharide tetrapeptide and tripeptide murein units (uncrosslinked, middle of chain)  (periplasm)
   Genes: EFF69589_1

2. Murein polymerizing transglycosylase
   2 Undecaprenyl-diphospho-N-acetylmuramoyl-(N-acetylglucosamine)-L-ala-D-glu-meso-2,6-diaminopimeloyl-D-ala-D-ala [cytosol] → 2 H+ [cytosol] + 2 Undecaprenyl diphosphate [cytosol] + Two linked disacharide pentapeptide murein units (uncrosslinked, middle of chain) [periplasm]
   Genes: EFF67778_1 or EFF69420_1

3. Murein crosslinking transpeptidase 1A:(A2pm->D-ala) (periplasm)
   Two linked disacharide pentapeptide murein units (uncrosslinked, middle of chain) → D-Alanine + Two disacharide linked murein units, pentapeptide crosslinked tetrapeptide (A2pm->D-ala) (middle of chain)  (periplasm)
   Genes: EFF67778_1 or EFF69563_1

4. Murein crosslinking transpeptidase 1B:(A2pm->A2pm) (periplasm)
   Two linked disacharide pentapeptide murein units (uncrosslinked, middle of chain) → D-Alanyl-D-alanine + Two disacharide linked murein units, pentapeptide corsslinked tripeptide (A2pm->A2pm) (middle of chain)  (periplasm)
   Genes: EFF67778_1 or EFF69563_1

5. Murein D,D-carboxypeptidase (murein5p5p) (periplasm), EC 3.4.16.4
   H2O + Two linked disacharide pentapeptide murein units (uncrosslinked, middle of chain) → D-Alanine + Two linked disacharide pentapeptide and tetrapeptide murein units (uncrosslinked, middle of chain)  (periplasm)
   Genes: EFF69589_1

6. Murein D,D-carboxypeptidase (murein5p4p) (periplasm), EC 3.4.16.4
   H2O + Two linked disacharide pentapeptide and tetrapeptide murein units (uncrosslinked, middle of chain) → D-Alanine + Two linked disacharide tetrapeptide murein units (uncrosslinked, middle of chain)  (periplasm)
   Genes: EFF69589_1